Riboflavin metabolism - Cutibacterium acnes 6609
KEGG pathway pcn00740
Organism: Cutibacterium acnes 6609 (Prokaryotes > Bacteria > Actinomycetota > Cutibacterium)
Genes are placed on KEGG's reference pathway by orthology. The organism may not use every step.
Class: Metabolism > Metabolism of cofactors and vitamins

Riboflavin biosynthesis, plants and bacteria, GTP => riboflavin/FMN/FAD (module M00125, partly present)
(1) GTP => 2,5-Diamino-6-(5-phospho-D-ribosylamino)pyrimidin-4(3H)-one. GTP + 4 H2O <=> Formate + 2,5-Diamino-6-(5-phospho-D-ribosylamino)pyrimidin-4(3H)-one + 2 Orthophosphate (R00425, EC 3.5.4.25). Catalysed by 3,4-dihydroxy 2-butanone 4-phosphate synthase / GTP cyclohydrolase II: TIB1ST10_08995.
(2) 2,5-Diamino-6-(5-phospho-D-ribosylamino)pyrimidin-4(3H)-one => 5-Amino-6-(5'-phosphoribosylamino)uracil. 2,5-Diamino-6-(5-phospho-D-ribosylamino)pyrimidin-4(3H)-one + H2O <=> 5-Amino-6-(5'-phosphoribosylamino)uracil + Ammonia (R03459, EC 3.5.4.26). Catalysed by diaminohydroxyphosphoribosylaminopyrimidine deaminase / 5-amino-6-(5-phosphoribosylamino)uracil reductase: TIB1ST10_09005.
(3) 5-Amino-6-(5'-phosphoribosylamino)uracil => 5-Amino-6-(5'-phospho-D-ribitylamino)uracil. 5-Amino-6-(5'-phospho-D-ribitylamino)uracil + NADP+ <=> 5-Amino-6-(5'-phosphoribosylamino)uracil + NADPH + H+ (R03458, EC 1.1.1.193). Catalysed by diaminohydroxyphosphoribosylaminopyrimidine deaminase / 5-amino-6-(5-phosphoribosylamino)uracil reductase: TIB1ST10_09005.
(4) 5-Amino-6-(5'-phospho-D-ribitylamino)uracil => 5-Amino-6-(1-D-ribitylamino)uracil. Reaction R07280. No gene is listed for this step.
(5) New starting compound: D-Ribulose 5-phosphate => L-3,4-Dihydroxybutan-2-one 4-phosphate. D-Ribulose 5-phosphate <=> L-3,4-Dihydroxybutan-2-one 4-phosphate + Formate (R07281, EC 4.1.99.12). Catalysed by 3,4-dihydroxy 2-butanone 4-phosphate synthase / GTP cyclohydrolase II: TIB1ST10_08995.
(6) 5-Amino-6-(1-D-ribitylamino)uracil + L-3,4-Dihydroxybutan-2-one 4-phosphate => 6,7-Dimethyl-8-(D-ribityl)lumazine. 5-Amino-6-(1-D-ribitylamino)uracil + L-3,4-Dihydroxybutan-2-one 4-phosphate <=> 6,7-Dimethyl-8-(D-ribityl)lumazine + 2 H2O + Orthophosphate (R04457, EC 2.5.1.78). Catalysed by 6,7-dimethyl-8-ribityllumazine synthase: ribH (TIB1ST10_08990).
(7) 6,7-Dimethyl-8-(D-ribityl)lumazine => Riboflavin. 2 6,7-Dimethyl-8-(D-ribityl)lumazine <=> Riboflavin + 5-Amino-6-(1-D-ribitylamino)uracil (R00066, EC 2.5.1.9). Catalysed by riboflavin synthase: TIB1ST10_09000.
(8) Riboflavin => FMN. ATP + Riboflavin <=> ADP + FMN (R00549, EC 2.7.1.26). Catalysed by riboflavin kinase / FMN adenylyltransferase: TIB1ST10_07585; riboflavin kinase / FMN hydrolase: TIB1ST10_00310.
(9) FMN => FAD. ATP + FMN <=> Diphosphate + FAD (R00161, EC 2.7.7.2). Catalysed by riboflavin kinase / FMN adenylyltransferase: TIB1ST10_07585.

Further reactions
- FMN => Riboflavin. FMN + H2O <=> Riboflavin + Orthophosphate (R00548, EC 3.1.3.102). Catalysed by riboflavin kinase / FMN hydrolase: TIB1ST10_00310.
- Prenol => Dimethylallyl phosphate. Prenol + ATP <=> Dimethylallyl phosphate + ADP (R12897, EC 2.7.1.-). Catalysed by hydroxyethylthiazole kinase: TIB1ST10_04575.
